PWY-8275 in Hyphomicrobium nitrativorans
Subsystem of Hyphomicrobium-nitrativorans (paromita98/RECONSTRUCTION-OF-GENOME-SCALE-METABOLIC-MODEL), a genome-scale metabolic model of Hyphomicrobium nitrativorans. It holds 3 reactions.

1. pyruvate ferredoxin oxidoreductase (rxn05938_c0), EC 1.2.7.1, 1.2.7.2
   CO2 + H+ + Acetyl-CoA + 2 Reducedferredoxin <-> Pyruvate + CoA + 2 Oxidizedferredoxin  (cytosol)

2. PDH2 (rxn10951_c0), EC 1.2.7.1, 1.2.7.2
   Pyruvate + 2 H+ + CoA + FMN -> CO2 + Acetyl-CoA + FMNH2  (cytosol)

3. 2-oxobutanoate:ferredoxin 2-oxidoreductase (CoA-propionylating) (rxn05940_c0), EC 1.2.7.1, 1.2.7.2
   CoA + 2-Oxobutyrate + 2 Oxidizedferredoxin -> CO2 + H+ + Propionyl-CoA + 2 Reducedferredoxin  (cytosol)